OCT_reduced_model_CF_WT_P2_Bio141 (LewisLabUCSD/iCHO3K): FATTY ACID METABOLISM (part 5 of 6)
Organism: an organism or community that the file does not name
1100 reactions and 116 genes.

reaction | equation | compartment | EC | gene rule | PMID
RE2913X | FAD + hexadec-2-enoyl-CoA <-> FADH2 + trans,cis-hexadeca-2,9-dienoyl coenzyme a | peroxisome | - | Acox1 or Acox3 | -
RE2919X: Enoyl Coenzyme A Hydratase | h2o + trans,cis-hexadeca-2,9-dienoyl coenzyme a <-> (S)-3-hydroxy-(9Z)-hexadecenoyl-CoA | peroxisome | - | Ehhadh | -
RE2908X: 3-Hydroxyacyl Coenzyme A Dehydrogenase | NAD+ + (S)-3-hydroxy-(9Z)-hexadecenoyl-CoA <-> H+ + NADH + 3-ketopalmitoleoyl-CoA | peroxisome | - | Hsd17b4 or Ehhadh | -
FACOAL205x: fatty-acid--CoA ligase (n-C20:5) | CoA + atp c10h12n5o13p3 + 5,8,11,14,17-eicosapentenoic acid -> diphosphate + amp c10h12n5o7p + timnodonyl coenzyme a | peroxisome | - | Acsl1 or Acsl3 or Acsl4 or Acsl6 or Acsbg1 or Acsbg2 or LOC100773414 | -
FACOAL226x: fatty-acid--CoA ligase (n-C22:6) | CoA + atp c10h12n5o13p3 + cervonic acid, c22:6 n-3 -> diphosphate + amp c10h12n5o7p + cervonyl coenzyme a | peroxisome | - | Acsl3 or Acsl1 | -
FAOXC11: Beta oxidation of long chain fatty acid | h2o + CoA + NAD+ + FAD + 4,8 dimethylnonanoyl-coa -> acetyl-coa + H+ + NADH + FADH2 + 2,6 dimethylheptanoyl-coa | mitochondrion | - | Acadm or Acadl or (Acadvl and Hadha and Hadhb and Decr1 and Eci1) or LOC100773350 or Eci2 | -
FAOXC130110m: Beta oxidation of long chain fatty acid (odd chain) | h2o + CoA + NAD+ + FAD + c13:0 fatty acyl-coa -> acetyl-coa + H+ + NADH + FADH2 + c11:0 fatty acyl-coa | mitochondrion | - | (Acadl or Acadm) and (Echs1 or Hadh) and Hadha and (Acaa2 or Hadhb) | -
FAOXC11090m: Beta oxidation of long chain fatty acid (odd chain) | h2o + CoA + NAD+ + FAD + c11:0 fatty acyl-coa -> acetyl-coa + H+ + NADH + FADH2 + c9:0 fatty acyl-coa | mitochondrion | - | (Acadl or Acadm) and (Echs1 or Hadh or Hadha) and (Acaa2 or Hadhb) | -
FAOXC9070m: Beta oxidation of long chain fatty acid (odd chain) | h2o + CoA + NAD+ + FAD + c9:0 fatty acyl-coa -> acetyl-coa + H+ + NADH + FADH2 + c7:0 fatty acyl-coa | mitochondrion | - | Acadm and Echs1 and Hadh and Acaa2 | -
FAOXC7050m: Beta oxidation of long chain fatty acid (odd chain) | h2o + CoA + NAD+ + FAD + c7:0 fatty acyl-coa -> acetyl-coa + H+ + NADH + FADH2 + c5:0 fatty acyl-coa | mitochondrion | - | Acadm and Echs1 and Hadh and Acaa2 | -
FAOXC5030m: Beta oxidation of long chain fatty acid (odd chain) | h2o + CoA + NAD+ + FAD + c5:0 fatty acyl-coa -> acetyl-coa + H+ + NADH + FADH2 + propanoyl-coa | mitochondrion | - | (Acads or Acadm or Acadsb or Acadl) and Hadha and Hadhb | -
GapFill-R04743 | NAD+ + (s)-3-hydroxydecanoyl-coa <-> H+ + NADH + 3-oxodecanoyl-coa | cytosol | - | Ehhadh or Hadha or Hadh | -
GapFill-R03778 | acetyl-coa + octenoyl coenzyme a <-> CoA + 3-oxodecanoyl-coa | cytosol | - | Hadhb or Scp2 | -
HEXCCRNt: transport into the mitochondria (carnitine) | hexacosanoyl carnitine [cytosol] -> hexacosanoyl carnitine [mitochondrion] | several | - | Slc25a20 | -
HEXCCPT2: carnitine transferase | CoA + hexacosanoyl carnitine -> l-carnitine + hexacosanoyl-coa (n-c26:0coa) | mitochondrion | - | Cpt2 | -
HMR_2942: Long-Chain-Fatty-Acid Coenzyme A Ligase | CoA + dodecanoic acid + atp c10h12n5o13p3 <-> amp c10h12n5o7p + lauroyl coenzyme a + diphosphate | endoplasmic reticulum | - | Acsl4 or Acsbg1 or Acsl3 or Acsbg2 or Slc27a2 or Acsl1 or Acsl6 or Acsl5 | -
HMR_2943: Long-Chain-Fatty-Acid Coenzyme A Ligase | CoA + tridecanoic acid + atp c10h12n5o13p3 <-> amp c10h12n5o7p + tridecanoyl coenzyme a + diphosphate | endoplasmic reticulum | - | Acsl4 or Acsbg1 or Acsl3 or Acsbg2 or Slc27a2 or Acsl1 or Acsl6 or Acsl5 | -
HMR_2944: Long-Chain-Fatty-Acid Coenzyme A Ligase | CoA + tetradecanoic acid + atp c10h12n5o13p3 <-> amp c10h12n5o7p + myristoyl coenzyme a + diphosphate | endoplasmic reticulum | - | Acsl4 or Acsbg1 or Acsl3 or Acsbg2 or Slc27a2 or Acsl1 or Acsl6 or Acsl5 | -
HMR_2945: Long-Chain-Fatty-Acid Coenzyme A Ligase | CoA + 5z-tetradecenoic acid + atp c10h12n5o13p3 <-> amp c10h12n5o7p + (5Z)-tetradecenoyl-CoA(4-) + diphosphate | endoplasmic reticulum | - | Acsl4 or Acsbg1 or Acsl3 or Acsbg2 or Slc27a2 or Acsl1 or Acsl6 or Acsl5 | -
HMR_2946: Long-Chain-Fatty-Acid Coenzyme A Ligase | CoA + 9e-tetradecenoic acid (n-c14:1) + atp c10h12n5o13p3 <-> amp c10h12n5o7p + 9e-tetradecenoyl coenzyme a + diphosphate | endoplasmic reticulum | - | Acsl4 or Acsbg1 or Acsl3 or Acsbg2 or Slc27a2 or Acsl1 or Acsl6 or Acsl5 | -
HMR_2947: Long-Chain-Fatty-Acid Coenzyme A Ligase | CoA + 7z-tetradecenoic acid + atp c10h12n5o13p3 <-> amp c10h12n5o7p + cis-7-tetradecenoyl-CoA + diphosphate | endoplasmic reticulum | - | Acsl4 or Acsbg1 or Acsl3 or Acsbg2 or Slc27a2 or Acsl1 or Acsl6 or Acsl5 | -
HMR_2948: Long-Chain-Fatty-Acid Coenzyme A Ligase | CoA + pentadecanoic acid + atp c10h12n5o13p3 <-> amp c10h12n5o7p + pentadecanoyl coenzyme a + diphosphate | endoplasmic reticulum | - | Acsl4 or Acsbg1 or Acsl3 or Acsbg2 or Slc27a2 or Acsl1 or Acsl6 or Acsl5 | -
HMR_2951: Long-Chain-Fatty-Acid Coenzyme A Ligase | CoA + 7z-hexadecenoic acid + atp c10h12n5o13p3 <-> amp c10h12n5o7p + 7z-hexadecenoyl coenzyme a + diphosphate | endoplasmic reticulum | - | Acsl4 or Acsbg1 or Acsl3 or Acsbg2 or Slc27a2 or Acsl1 or Acsl6 or Acsl5 | -
HMR_2954: Long-Chain-Fatty-Acid Coenzyme A Ligase | CoA + margaric acid + atp c10h12n5o13p3 <-> amp c10h12n5o7p + heptadecanoyl coenzyme a + diphosphate | endoplasmic reticulum | - | Acsl4 or Acsbg1 or Acsl3 or Acsbg2 or Slc27a2 or Acsl1 or Acsl6 or Acsl5 | -
HMR_2955: Long-Chain-Fatty-Acid Coenzyme A Ligase | CoA + 10z-heptadecenoic acid + atp c10h12n5o13p3 <-> amp c10h12n5o7p + 10z-heptadecenoyl coenzyme a + diphosphate | endoplasmic reticulum | - | Acsl4 or Acsbg1 or Acsl3 or Acsbg2 or Slc27a2 or Acsl1 or Acsl6 or Acsl5 | -
HMR_2956: Long-Chain-Fatty-Acid Coenzyme A Ligase | CoA + 9z-heptadecenoic acid + atp c10h12n5o13p3 <-> amp c10h12n5o7p + 9z-heptadecenoyl coenzyme a + diphosphate | endoplasmic reticulum | - | Acsl4 or Acsbg1 or Acsl3 or Acsbg2 or Slc27a2 or Acsl1 or Acsl6 or Acsl5 | -
HMR_2957: Long-Chain-Fatty-Acid Coenzyme A Ligase | CoA + atp c10h12n5o13p3 + octadecanoate (n-c18:0) <-> amp c10h12n5o7p + diphosphate + stearoyl-coa (n-c18:0coa) | endoplasmic reticulum | - | Acsl4 or Acsbg1 or Acsl3 or Acsbg2 or Slc27a2 or Acsl1 or Acsl6 or Acsl5 | -
FAE200: fatty-acyl-CoA elongase (n-C20:0CoA) | H+ + stearoyl-coa (n-c18:0coa) + malonyl-coa -> co2 + CoA + 3-oxoicosanoyl-coa | endoplasmic reticulum | - | Elovl7 or Elovl3 | -
HSD200: Hydroxysteroid 17-Beta Dehydrogenase 2 (n-C20:0CoA) | H+ + NADPH + 3-oxoicosanoyl-coa <-> NADP+ + 3-hydroxyeicosanoyl-coa (4-) | endoplasmic reticulum | - | Hsd17b12 | -
HACD200: Hydroxy-Acyl-CoA Dehydrogenase (n-C20:0CoA) | 3-hydroxyeicosanoyl-coa (4-) <-> h2o + trans-2-icosenoyl-CoA(4-) | endoplasmic reticulum | - | Hacd3 or Hacd2 or Hacd1 or Hacd4 | -
TECR200: Trans-2,3-Enoyl-CoA Reductase (n-C20:0CoA) | H+ + NADPH + trans-2-icosenoyl-CoA(4-) <-> NADP+ + arachidyl coenzyme a | endoplasmic reticulum | - | Tecr or Tecrl | -
FAE220: fatty-acyl-CoA elongase (n-C22:0CoA) | H+ + arachidyl coenzyme a + malonyl-coa -> co2 + CoA + 3-oxodocosanoyl-coa(4-) | endoplasmic reticulum | - | Elovl1 or Elovl7 or Elovl3 | -
HSD220: Hydroxysteroid 17-Beta Dehydrogenase 2 (n-C22:0CoA) | H+ + NADPH + 3-oxodocosanoyl-coa(4-) <-> NADP+ + 3-hydroxydocosanoyl-coa (4-) | endoplasmic reticulum | - | Hsd17b12 | -
HACD220: Hydroxy-Acyl-CoA Dehydrogenase (n-C22:0CoA) | 3-hydroxydocosanoyl-coa (4-) <-> h2o + (2e)-docosenoyl coenzyme a | endoplasmic reticulum | - | Hacd2 or Hacd1 | -
TECR220: Trans-2,3-Enoyl-CoA Reductase (n-C22:0CoA) | H+ + NADPH + (2e)-docosenoyl coenzyme a <-> NADP+ + docosanoyl coenzyme a | endoplasmic reticulum | - | Tecr or Tecrl | -
FAE240: fatty-acyl-CoA elongase (n-C24:0CoA) | H+ + docosanoyl coenzyme a + malonyl-coa -> co2 + CoA + 3-oxotetracosanoyl-coa | endoplasmic reticulum | - | Elovl1 or Elovl7 or Elovl3 | -
HSD240: Hydroxysteroid 17-Beta Dehydrogenase 2 (n-C24:0CoA) | H+ + NADPH + 3-oxotetracosanoyl-coa <-> NADP+ + 3-hydroxytetracosanoyl-coa | endoplasmic reticulum | - | Hsd17b12 | -
HACD240: Hydroxy-Acyl-CoA Dehydrogenase (n-C24:0CoA) | 3-hydroxytetracosanoyl-coa <-> h2o + (2e)-tetracosenoyl-coa | endoplasmic reticulum | - | Hacd2 or Hacd1 | -
TECR240: Trans-2,3-Enoyl-CoA Reductase (n-C24:0CoA) | H+ + NADPH + (2e)-tetracosenoyl-coa <-> NADP+ + Lignoceroyl coenzyme A | endoplasmic reticulum | - | Tecr or Tecrl | -
FAE260: fatty-acyl-CoA elongase (n-C26:0CoA) | H+ + Lignoceroyl coenzyme A + malonyl-coa -> co2 + CoA + 3 oxohexacosyl coa | endoplasmic reticulum | - | Elovl1 | -
HSD260: Hydroxysteroid 17-Beta Dehydrogenase 2 (n-C26:0CoA) | H+ + NADPH + 3 oxohexacosyl coa <-> NADP+ + 3-hydroxyhexacosanoyl coa | endoplasmic reticulum | - | Hsd17b12 | -
HACD260: Hydroxy-Acyl-CoA Dehydrogenase (n-C26:0CoA) | 3-hydroxyhexacosanoyl coa <-> h2o + trans-2,3-dehydrohexacosanoyl-coa | endoplasmic reticulum | - | Hacd2 or Hacd1 | -
TECR260: Trans-2,3-Enoyl-CoA Reductase (n-C26:0CoA) | 5 H+ + NADPH + trans-2,3-dehydrohexacosanoyl-coa <-> NADP+ + hexacosanoyl coa n c260coa c47h82n7o17p3s | endoplasmic reticulum | - | Tecr or Tecrl | -
HMR_2979: Long-Chain-Fatty-Acid Coenzyme A Ligase | CoA + Hexacosanoic acid + atp c10h12n5o13p3 <-> amp c10h12n5o7p + hexacosanoyl coa n c260coa c47h82n7o17p3s + diphosphate | endoplasmic reticulum | - | Acsl4 or Acsbg1 or Acsl3 or Acsbg2 or Slc27a2 or Acsl1 or Acsl6 or Acsl5 | -
HMR_2977: Long-Chain-Fatty-Acid Coenzyme A Ligase | CoA + lignocerate + atp c10h12n5o13p3 <-> amp c10h12n5o7p + Lignoceroyl coenzyme A + diphosphate | endoplasmic reticulum | - | Acsl4 or Acsbg1 or Acsl3 or Acsbg2 or Slc27a2 or Acsl1 or Acsl6 or Acsl5 | -
HMR_2973: Long-Chain-Fatty-Acid Coenzyme A Ligase | CoA + docosanoic acid + atp c10h12n5o13p3 <-> amp c10h12n5o7p + docosanoyl coenzyme a + diphosphate | endoplasmic reticulum | - | Acsl4 or Acsbg1 or Acsl3 or Acsbg2 or Slc27a2 or Acsl1 or Acsl6 or Acsl5 | -
HMR_2966: Long-Chain-Fatty-Acid Coenzyme A Ligase | CoA + arachidic acid + atp c10h12n5o13p3 <-> amp c10h12n5o7p + arachidyl coenzyme a + diphosphate | endoplasmic reticulum | - | Acsl4 or Acsbg1 or Acsl3 or Acsbg2 or Slc27a2 or Acsl1 or Acsl6 or Acsl5 | -
TECR180: Trans-2,3-Enoyl-CoA Reductase (n-C18:0CoA) | H+ + NADPH + trans-octadec-2-enoyl-coa <-> NADP+ + stearoyl-coa (n-c18:0coa) | endoplasmic reticulum | - | Tecr or Tecrl | -
HMR_2961: Long-Chain-Fatty-Acid Coenzyme A Ligase | CoA + elaidic acid + atp c10h12n5o13p3 <-> amp c10h12n5o7p + 9e-octadecenoic acid + diphosphate | endoplasmic reticulum | - | Acsl4 or Acsbg1 or Acsl3 or Acsbg2 or Slc27a2 or Acsl1 or Acsl6 or Acsl5 | -
HMR_2962: Long-Chain-Fatty-Acid Coenzyme A Ligase | CoA + 13z-octadecenoic acid + atp c10h12n5o13p3 <-> amp c10h12n5o7p + 13z-octadecenoyl coenzyme a + diphosphate | endoplasmic reticulum | - | Acsl4 or Acsbg1 or Acsl3 or Acsbg2 or Slc27a2 or Acsl1 or Acsl6 or Acsl5 | -
HMR_2963: Long-Chain-Fatty-Acid Coenzyme A Ligase | CoA + vaccenic acid + atp c10h12n5o13p3 <-> amp c10h12n5o7p + cis-vaccenoyl CoA + diphosphate | endoplasmic reticulum | - | Acsl4 or Acsbg1 or Acsl3 or Acsbg2 or Slc27a2 or Acsl1 or Acsl6 or Acsl5 | -
TECR181: Trans-2,3-Enoyl-CoA Reductase (n-C18:1CoA) | H+ + NADPH + (2E,9Z)-octadecadienoyl-CoA(4-) <-> NADP+ + cis-vaccenoyl CoA | endoplasmic reticulum | - | Tecr or Tecrl | -
HMR_2964: Long-Chain-Fatty-Acid Coenzyme A Ligase | CoA + linoelaidic acid (all trans c18:2) + atp c10h12n5o13p3 <-> amp c10h12n5o7p + 6Z,9Z-octadecadienoyl-CoA + diphosphate | endoplasmic reticulum | - | Acsl4 or Acsbg1 or Acsl3 or Acsbg2 or Slc27a2 or Acsl1 or Acsl6 or Acsl5 | -
HMR_2965: Long-Chain-Fatty-Acid Coenzyme A Ligase | CoA + nonadecanoic acid + atp c10h12n5o13p3 <-> amp c10h12n5o7p + nonadecanoyl coenzyme a + diphosphate | endoplasmic reticulum | - | Acsl4 or Acsbg1 or Acsl3 or Acsbg2 or Slc27a2 or Acsl1 or Acsl6 or Acsl5 | -
HMR_2967: Long-Chain-Fatty-Acid Coenzyme A Ligase | CoA + 11-cis-eicosenoate + atp c10h12n5o13p3 <-> amp c10h12n5o7p + 11-cis-eicosenoyl-coa + diphosphate | endoplasmic reticulum | - | Acsl4 or Acsbg1 or Acsl3 or Acsbg2 or Slc27a2 or Acsl1 or Acsl6 or Acsl5 | -
RE3225R: RE3225 | H+ + 11-cis-eicosenoyl-coa + malonyl-coa -> co2 + CoA + 3-oxo-13cis-docosenoyl-coa | endoplasmic reticulum | - | Elovl1 or Elovl2 or Elovl3 or Elovl4 or Elovl5 or LOC100763438 or Elovl7 | -
RE3230R: RE3230 | H+ + NADPH + 3-oxo-13cis-docosenoyl-coa <-> NADP+ + 3(s)-hydroxy-13cis-docosenoyl-coa | endoplasmic reticulum | - | - | -
RE3231R: Hydroxy-Acyl-CoA Dehydrogenase (n-C22:1CoA) | 3(s)-hydroxy-13cis-docosenoyl-coa <-> h2o + trans,cis-2,13-docosadienoyl-coa | endoplasmic reticulum | - | Ehhadh | -
RE3232R: RE3232 | H+ + NADPH + trans,cis-2,13-docosadienoyl-coa <-> NADP+ + Docosenoyl-CoA | endoplasmic reticulum | - | Tecr | -
FAE241: fatty-acyl-CoA elongase (n-C24:1CoA) | H+ + Docosenoyl-CoA + malonyl-coa -> co2 + CoA + 3-oxo-docosa-7,10,13,16-all-cis-tetraenoyl-coa | endoplasmic reticulum | - | Elovl1 | -
HSD241: Hydroxysteroid 17-Beta Dehydrogenase 2 (n-C24:1CoA) | H+ + NADPH + 3-oxo-docosa-7,10,13,16-all-cis-tetraenoyl-coa <-> NADP+ + (3R,15Z)-3-hydroxytetracosenoyl-CoA(4-) | endoplasmic reticulum | - | Hsd17b12 | -
HACD241: Hydroxy-Acyl-CoA Dehydrogenase (n-C24:1CoA) | (3R,15Z)-3-hydroxytetracosenoyl-CoA(4-) <-> h2o + trans,cis-2,15-tetracosadienoyl-coa | endoplasmic reticulum | - | Hacd3 or Hacd2 or Hacd1 or Hacd4 | -
RE3236R: RE3236 | H+ + NADPH + trans,cis-2,15-tetracosadienoyl-coa <-> NADP+ + nervonyl coenzyme a | endoplasmic reticulum | - | Tecr | -
HMR_2978: Long-Chain-Fatty-Acid Coenzyme A Ligase | CoA + nervonic acid + atp c10h12n5o13p3 <-> amp c10h12n5o7p + nervonyl coenzyme a + diphosphate | endoplasmic reticulum | - | Acsl4 or Acsbg1 or Acsl3 or Acsbg2 or Slc27a2 or Acsl1 or Acsl6 or Acsl5 | -
HMR_2974: Long-Chain-Fatty-Acid Coenzyme A Ligase | CoA + 13-docosenoate + atp c10h12n5o13p3 <-> amp c10h12n5o7p + Docosenoyl-CoA + diphosphate | endoplasmic reticulum | - | Acsl4 or Acsbg1 or Acsl3 or Acsbg2 or Slc27a2 or Acsl1 or Acsl6 or Acsl5 | -
RE3226R: RE3226 | H+ + Docosenoyl-CoA + malonyl-coa -> co2 + CoA + 3-oxo-cis-15-tetracosaenoyl-coa | endoplasmic reticulum | - | Elovl1 or Elovl2 or Elovl3 or Elovl4 or Elovl5 or LOC100763438 or Elovl7 | -
RE3234R: RE3234 | H+ + NADPH + 3-oxo-cis-15-tetracosaenoyl-coa <-> NADP+ + 3(s)-hydroxy-cis-15-tetracosaenoyl-coa | endoplasmic reticulum | - | - | -
HACD224: Hydroxy-Acyl-CoA Dehydrogenase (n-C22:4CoA) | 3(s)-hydroxy-cis-15-tetracosaenoyl-coa <-> h2o + 2e,7z,10z,13z,16z-docosapentaenoyl-coa | endoplasmic reticulum | - | Hacd3 or Hacd2 or Hacd1 or Hacd4 | -
RE3153R | 3(s)-hydroxy-docosa-7,10,13,16-all-cis-tetraenoyl-coa <-> h2o + 2e,7z,10z,13z,16z-docosapentaenoyl-coa | endoplasmic reticulum | - | Ehhadh | -
TECR224: Trans-2,3-Enoyl-CoA Reductase (n-C22:4CoA) | H+ + NADPH + 2e,7z,10z,13z,16z-docosapentaenoyl-coa <-> NADP+ + adrenyl coenzyme a | endoplasmic reticulum | - | Tecr or Tecrl | -
FAE244: fatty-acyl-CoA elongase (n-C24:4CoA) | H+ + adrenyl coenzyme a + malonyl-coa -> co2 + CoA + 3-oxo-tetracosa-9,12,15,18-all-cis-tetraenoyl-coa | endoplasmic reticulum | - | Elovl1 or Elovl7 or Elovl5 or Elovl4 or Elovl3 or Elovl2 or LOC100763438 | -
RE3154R: Hydroxysteroid 17-Beta Dehydrogenase 2 (n-C24:4CoA) | H+ + NADPH + 3-oxo-tetracosa-9,12,15,18-all-cis-tetraenoyl-coa <-> NADP+ + 3(s)-hydroxy-tetracosa-12,15,18,21-all-cis-tetraenoyl-coa | endoplasmic reticulum | - | - | -
RE3155R: Hydroxy-Acyl-CoA Dehydrogenase (n-C24:4CoA) | 3(s)-hydroxy-tetracosa-12,15,18,21-all-cis-tetraenoyl-coa <-> h2o + 2-trans-9,12,15,18-all-cis-tetracosapentaenoyl-coa | endoplasmic reticulum | - | Ehhadh | -
TECR244: Trans-2,3-Enoyl-CoA Reductase (n-C24:4CoA) | H+ + NADPH + 2-trans-9,12,15,18-all-cis-tetracosapentaenoyl-coa <-> NADP+ + tetracosatetraenoyl coenzyme a | endoplasmic reticulum | - | Tecr or Tecrl | -
DESAT24_51: fatty acyl-CoA desaturase (n-C24:4CoA -> n-C24:5CoA) | o2 + 2 H+ + tetracosatetraenoyl coenzyme a + 2 ferrocytochrome b5 -> 2 h2o + tetracosapentaenoyl coenzyme a, n-6 + 2 ferricytochrome b5 | endoplasmic reticulum | - | Fads2 or Fads3 | -
RE3160R: Long-Chain-Fatty-Acid- Coenzyme A Ligase | CoA + 6z,9z,12z,15z,18z-tetracosapentaenoic acid + atp c10h12n5o13p3 <-> amp c10h12n5o7p + tetracosapentaenoyl coenzyme a, n-6 + diphosphate | endoplasmic reticulum | - | Slc27a2 or Acsl4 or Acsl3 or Acsl1 or Acsl5 or Acsl6 | -
HMR_2999: Long-Chain-Fatty-Acid Coenzyme A Ligase | CoA + 9z,12z,15z,18z-tetracosatetraenoic acid + atp c10h12n5o13p3 <-> amp c10h12n5o7p + tetracosatetraenoyl coenzyme a + diphosphate | endoplasmic reticulum | - | Acsl4 or Acsbg1 or Acsl3 or Acsbg2 or Slc27a2 or Acsl1 or Acsl6 or Acsl5 | -
RE3175R | H+ + NADPH + 3-oxo-tetracosa-12,15,18,21-all-cis-tetraenoyl-coa <-> NADP+ + 3(s)-hydroxy-tetracosa-12,15,18,21-all-cis-tetraenoyl-coa | endoplasmic reticulum | - | Tecr | -
HMR_2998: Long-Chain-Fatty-Acid Coenzyme A Ligase | CoA + adrenic acid + atp c10h12n5o13p3 <-> amp c10h12n5o7p + adrenyl coenzyme a + diphosphate | endoplasmic reticulum | - | Acsl4 or Acsbg1 or Acsl3 or Acsbg2 or Slc27a2 or Acsl1 or Acsl6 or Acsl5 | -
RE3229R: RE3229 | H+ + NADPH + trans,cis-2,11-eicosadienoyl-coa <-> NADP+ + 11-cis-eicosenoyl-coa | endoplasmic reticulum | - | Tecr | -
HMR_2968: Long-Chain-Fatty-Acid Coenzyme A Ligase | CoA + 13z-eicosenoic acid + atp c10h12n5o13p3 <-> amp c10h12n5o7p + 13z-eicosenoyl coenzyme a + diphosphate | endoplasmic reticulum | - | Acsl4 or Acsbg1 or Acsl3 or Acsbg2 or Slc27a2 or Acsl1 or Acsl6 or Acsl5 | -
HMR_2969: Long-Chain-Fatty-Acid Coenzyme A Ligase | CoA + 9z-eicosenoic acid + atp c10h12n5o13p3 <-> amp c10h12n5o7p + 9z-eicosenoyl coenzyme a + diphosphate | endoplasmic reticulum | - | Acsl4 or Acsbg1 or Acsl3 or Acsbg2 or Slc27a2 or Acsl1 or Acsl6 or Acsl5 | -
HMR_2970: Long-Chain-Fatty-Acid Coenzyme A Ligase | CoA + 8z,11z-eicosadienoic acid + atp c10h12n5o13p3 <-> amp c10h12n5o7p + 8z,11z-eicosadienoyl coenzyme a + diphosphate | endoplasmic reticulum | - | Acsl4 or Acsbg1 or Acsl3 or Acsbg2 or Slc27a2 or Acsl1 or Acsl6 or Acsl5 | -
HMR_2971: Long-Chain-Fatty-Acid Coenzyme A Ligase | CoA + 5z,8z,11z-eicosatrienoic acid + atp c10h12n5o13p3 <-> H+ + amp c10h12n5o7p + 5z,8z,11z-eicosatrienoyl coenzyme a + diphosphate | endoplasmic reticulum | - | Acsl4 or Acsbg1 or Acsl3 or Acsbg2 or Slc27a2 or Acsl1 or Acsl6 or Acsl5 | -
HMR_2972: Long-Chain-Fatty-Acid Coenzyme A Ligase | CoA + heneicosanoic acid + atp c10h12n5o13p3 <-> amp c10h12n5o7p + heneicosanoyl coenzyme a + diphosphate | endoplasmic reticulum | - | Acsl4 or Acsbg1 or Acsl3 or Acsbg2 or Slc27a2 or Acsl1 or Acsl6 or Acsl5 | -
HMR_2975: Long-Chain-Fatty-Acid Coenzyme A Ligase | CoA + 11z-docosenoic acid + atp c10h12n5o13p3 <-> amp c10h12n5o7p + 11z-docosenoyl coenzyme a + diphosphate | endoplasmic reticulum | - | Acsl4 or Acsbg1 or Acsl3 or Acsbg2 or Slc27a2 or Acsl1 or Acsl6 or Acsl5 | -
HMR_2976: Long-Chain-Fatty-Acid Coenzyme A Ligase | CoA + tricosanoic acid + atp c10h12n5o13p3 <-> amp c10h12n5o7p + tricosanoyl coenzyme a + diphosphate | endoplasmic reticulum | - | Acsl4 or Acsbg1 or Acsl3 or Acsbg2 or Slc27a2 or Acsl1 or Acsl6 or Acsl5 | -
HMR_2980: Long-Chain-Fatty-Acid Coenzyme A Ligase | CoA + 17z-hexacosenoic acid + atp c10h12n5o13p3 <-> amp c10h12n5o7p + 17z-hexacosenoyl coenzyme a + diphosphate | endoplasmic reticulum | - | Acsl4 or Acsbg1 or Acsl3 or Acsbg2 or Slc27a2 or Acsl1 or Acsl6 or Acsl5 | -
HMR_2982: Long-Chain-Fatty-Acid Coenzyme A Ligase | CoA + stearidonic acid c18:4, n-3 + atp c10h12n5o13p3 <-> amp c10h12n5o7p + stearidonyl coenzyme a + diphosphate | endoplasmic reticulum | - | Acsl4 or Acsbg1 or Acsl3 or Acsbg2 or Slc27a2 or Acsl1 or Acsl6 or Acsl5 | -
FAE2042: fatty-acyl-CoA elongase (n-C20:4CoA) | H+ + stearidonyl coenzyme a + malonyl-coa -> co2 + CoA + 3-oxo-eicosa-8,11,14,17-all-cis-tetraenoyl-coa | endoplasmic reticulum | - | Elovl5 | -
HSD2042: Hydroxysteroid 17-Beta Dehydrogenase 2 (n-C20:4CoA) | H+ + NADPH + 3-oxo-eicosa-8,11,14,17-all-cis-tetraenoyl-coa <-> NADP+ + 3(s)-hydroxy-all-cis-8,11,14,17-eicosatetraenoyl-coa | endoplasmic reticulum | - | Hsd17b12 | -
HACD2042: Hydroxy-Acyl-CoA Dehydrogenase (n-C20:4CoA) | 3(s)-hydroxy-all-cis-8,11,14,17-eicosatetraenoyl-coa <-> h2o + eicosa-2e,8z,11z,14z,17z-pentaenoyl-coa | endoplasmic reticulum | - | Hacd3 or Hacd2 or Hacd1 or Hacd4 | -
RE3106R | H+ + NADPH + eicosa-2e,8z,11z,14z,17z-pentaenoyl-coa <-> NADP+ + eicosatetranoyl coenzyme a | endoplasmic reticulum | - | Tecr | -
DESAT20_5: fatty acyl-CoA desaturase (n-C20:4CoA -> n-C20:5CoA) | o2 + 2 H+ + eicosatetranoyl coenzyme a + 2 ferrocytochrome b5 -> 2 h2o + timnodonyl coenzyme a + 2 ferricytochrome b5 | endoplasmic reticulum | - | LOC100773095 | -
FAE225: fatty-acyl-CoA elongase (n-C22:5CoA) | H+ + timnodonyl coenzyme a + malonyl-coa -> co2 + CoA + 3-oxo-docosa-7,10,13,16,19-all-cis-pentaenoyl-coa | endoplasmic reticulum | - | Elovl5 or Elovl2 | -
HSD225: Hydroxysteroid 17-Beta Dehydrogenase 2 (n-C22:5CoA) | H+ + NADPH + 3-oxo-docosa-7,10,13,16,19-all-cis-pentaenoyl-coa <-> NADP+ + 3(s)-hydroxy-docosa-7,10,13,16,19-all-cis-pentaenoyl-coa | endoplasmic reticulum | - | Hsd17b12 | -
HACD205: Hydroxy-Acyl-CoA Dehydrogenase (n-C22:5CoA) | 3(s)-hydroxy-docosa-7,10,13,16,19-all-cis-pentaenoyl-coa <-> h2o + 2-trans-7,10,13,16,19-all-cis-docosahexaenoyl-coa | endoplasmic reticulum | - | Hacd3 or Hacd2 or Hacd1 or Hacd4 | -
RE3119R | H+ + NADPH + 2-trans-7,10,13,16,19-all-cis-docosahexaenoyl-coa <-> NADP+ + clupanodonyl coa | endoplasmic reticulum | - | Tecr | -
FAE245: fatty-acyl-CoA elongase (n-C24:5CoA) | H+ + clupanodonyl coa + malonyl-coa -> co2 + CoA + 3-oxo-(9z,12z,15z,18z,21z)-tetracosapentaenoyl-coa | endoplasmic reticulum | - | Elovl2 | -
HSD245: Hydroxysteroid 17-Beta Dehydrogenase 2 (n-C24:5CoA) | H+ + NADPH + 3-oxo-(9z,12z,15z,18z,21z)-tetracosapentaenoyl-coa <-> NADP+ + 3r-hydroxy-(9z,12z,15z,18z,21z)-tetracosapentaenoyl-coa | endoplasmic reticulum | - | Hsd17b12 | -
HACD245: Hydroxy-Acyl-CoA Dehydrogenase (n-C24:5CoA) | 3r-hydroxy-(9z,12z,15z,18z,21z)-tetracosapentaenoyl-coa <-> h2o + (2e,9z,12z,15z,18z,21z)-tetracosahexaenoyl-coa | endoplasmic reticulum | - | Hacd3 or Hacd2 or Hacd1 or Hacd4 | -
TECR245: Trans-2,3-Enoyl-CoA Reductase (n-C24:5CoA) | H+ + NADPH + (2e,9z,12z,15z,18z,21z)-tetracosahexaenoyl-coa <-> NADP+ + tetracosapentaenoyl coenzyme a, n-3 | endoplasmic reticulum | - | Tecr or Tecrl | -
DESAT24_6: fatty acyl-CoA desaturase (n-C24:5CoA -> n-C24:6CoA) | o2 + 2 H+ + tetracosapentaenoyl coenzyme a, n-3 + 2 ferrocytochrome b5 -> 2 h2o + tetracosahexaenoyl coenzyme a + 2 ferricytochrome b5 | endoplasmic reticulum | - | Fads2 or Fads3 | -
RE3146R: Long-Chain-Fatty-Acid- Coenzyme A Ligase | CoA + 6z,9z,12z,15z,18z,21z-tetracosahexaenoic acid + atp c10h12n5o13p3 <-> amp c10h12n5o7p + tetracosahexaenoyl coenzyme a + diphosphate | endoplasmic reticulum | - | Slc27a2 or Acsl4 or Acsl3 or Acsl1 or Acsl5 or Acsl6 | -
HMR_2986: Long-Chain-Fatty-Acid Coenzyme A Ligase | CoA + 9z,12z,15z,18z,21z-tetracosapentaenoic acid + atp c10h12n5o13p3 <-> amp c10h12n5o7p + tetracosapentaenoyl coenzyme a, n-3 + diphosphate | endoplasmic reticulum | - | Acsl4 or Acsbg1 or Acsl3 or Acsbg2 or Slc27a2 or Acsl1 or Acsl6 or Acsl5 | -
HMR_2985: Long-Chain-Fatty-Acid Coenzyme A Ligase | CoA + docosapentaenoic acid + atp c10h12n5o13p3 <-> amp c10h12n5o7p + clupanodonyl coa + diphosphate | endoplasmic reticulum | - | Acsl4 or Acsbg1 or Acsl3 or Acsbg2 or Slc27a2 or Acsl1 or Acsl6 or Acsl5 | -
RE3132R: Long-Chain-Fatty-Acid- Coenzyme A Ligase | CoA + 5,8,11,14,17-eicosapentenoic acid + atp c10h12n5o13p3 <-> amp c10h12n5o7p + timnodonyl coenzyme a + diphosphate | endoplasmic reticulum | - | Acsl3 | -
HMR_2983: Long-Chain-Fatty-Acid Coenzyme A Ligase | CoA + omega-3-arachidonic acid + atp c10h12n5o13p3 <-> amp c10h12n5o7p + eicosatetranoyl coenzyme a + diphosphate | endoplasmic reticulum | - | Acsl4 or Acsbg1 or Acsl3 or Acsbg2 or Slc27a2 or Acsl1 or Acsl6 or Acsl5 | -
RE3170R | H+ + eicosatetranoyl coenzyme a + malonyl-coa -> co2 + CoA + 3-oxo-docosa-10,13,16,19-all-cis-tetraenoyl coenzyme a | endoplasmic reticulum | - | Elovl1 or Elovl2 or Elovl3 or Elovl4 or Elovl5 or LOC100763438 or Elovl7 | -
RE3171R | H+ + NADPH + 3-oxo-docosa-10,13,16,19-all-cis-tetraenoyl coenzyme a <-> NADP+ + 3(s)-hydroxy-docosa-10,13,16,19-all-cis-tetraenoyl coenzyme a | endoplasmic reticulum | - | Tecr | -
RE3172R | 3(s)-hydroxy-docosa-10,13,16,19-all-cis-tetraenoyl coenzyme a <-> h2o + trans,cis,cis,cis,cis-2,10,13,16,19-docosapentaenoyl coenzyme a | endoplasmic reticulum | - | Ehhadh | -
RE3169R | H+ + NADPH + trans,cis,cis,cis,cis-2,10,13,16,19-docosapentaenoyl coenzyme a <-> NADP+ + 10z,13z,16z,19z-docosatetraenoyl coenzyme a | endoplasmic reticulum | - | Tecr | -
RE3174R | H+ + 10z,13z,16z,19z-docosatetraenoyl coenzyme a + malonyl-coa -> co2 + CoA + 3-oxo-tetracosa-12,15,18,21-all-cis-tetraenoyl-coa | endoplasmic reticulum | - | Elovl1 or Elovl2 or Elovl3 or Elovl4 or Elovl5 or LOC100763438 or Elovl7 | -
HMR_2988: Long-Chain-Fatty-Acid Coenzyme A Ligase | CoA + cervonic acid, c22:6 n-3 + atp c10h12n5o13p3 <-> amp c10h12n5o7p + cervonyl coenzyme a + diphosphate | endoplasmic reticulum | - | Acsl4 or Acsbg1 or Acsl3 or Acsbg2 or Slc27a2 or Acsl1 or Acsl6 or Acsl5 | -
HMR_2989: Long-Chain-Fatty-Acid Coenzyme A Ligase | CoA + 11z,14z,17z-eicosatrienoic acid + atp c10h12n5o13p3 <-> amp c10h12n5o7p + 11z,14z,17z-eicosatrienoyl coenzyme a + diphosphate | endoplasmic reticulum | - | Acsl4 or Acsbg1 or Acsl3 or Acsbg2 or Slc27a2 or Acsl1 or Acsl6 or Acsl5 | -
HMR_2990: Long-Chain-Fatty-Acid Coenzyme A Ligase | CoA + 13z,16z,19z-docosatrienoic acid + atp c10h12n5o13p3 <-> amp c10h12n5o7p + 13z,16z,19z-docosatrienoyl coenzyme a + diphosphate | endoplasmic reticulum | - | Acsl4 or Acsbg1 or Acsl3 or Acsbg2 or Slc27a2 or Acsl1 or Acsl6 or Acsl5 | -
HMR_2994: Long-Chain-Fatty-Acid Coenzyme A Ligase | CoA + dihomo-gamma-linolenic acid (n-6) + atp c10h12n5o13p3 <-> amp c10h12n5o7p + dihomo-gamma-linolenyl coenzyme a + diphosphate | endoplasmic reticulum | - | Acsl4 or Acsbg1 or Acsl3 or Acsbg2 or Slc27a2 or Acsl1 or Acsl6 or Acsl5 | -
DESAT20_4: fatty acyl-CoA desaturase (n-C20:3CoA -> n-C20:4CoA) | o2 + 2 H+ + dihomo-gamma-linolenyl coenzyme a + 2 ferrocytochrome b5 -> 2 h2o + c20:4-coa + 2 ferricytochrome b5 | endoplasmic reticulum | - | LOC100773095 | -
FAE224: fatty-acyl-CoA elongase (n-C22:4CoA) | H+ + c20:4-coa + malonyl-coa -> co2 + CoA + 3-oxo-cis-15-tetracosaenoyl-coa | endoplasmic reticulum | - | Elovl5 or Elovl2 | -
RE3151R | H+ + c20:4-coa + malonyl-coa -> co2 + CoA + (7Z,10Z,13Z,16Z)-3-oxodocosatetraenoyl-CoA(4-) | endoplasmic reticulum | - | Elovl1 or Elovl2 or Elovl3 or Elovl4 or Elovl5 or LOC100763438 or Elovl7 | -
RE3152R | H+ + NADPH + (7Z,10Z,13Z,16Z)-3-oxodocosatetraenoyl-CoA(4-) <-> NADP+ + 3(s)-hydroxy-docosa-7,10,13,16-all-cis-tetraenoyl-coa | endoplasmic reticulum | - | Tecr | -
RE3104R: RE3104 | H+ + NADPH + (2E,8Z,11Z,14Z)-icosatetraenoyl-CoA(4-) <-> NADP+ + dihomo-gamma-linolenyl coenzyme a | endoplasmic reticulum | - | Tecr | -
RE3165R | H+ + dihomo-gamma-linolenyl coenzyme a + malonyl-coa -> co2 + CoA + 3-oxo-docosa-cis,cis,cis-10,13,16-trienoyl coenzyme a | endoplasmic reticulum | - | Elovl1 or Elovl2 or Elovl3 or Elovl4 or Elovl5 or LOC100763438 or Elovl7 | -
RE3166R | H+ + NADPH + 3-oxo-docosa-cis,cis,cis-10,13,16-trienoyl coenzyme a <-> NADP+ + 3(s)-hydroxy-10,13,16-all-cis-docosatrienoyl coenzyme a | endoplasmic reticulum | - | Tecr | -
RE3167R | 3(s)-hydroxy-10,13,16-all-cis-docosatrienoyl coenzyme a <-> h2o + trans,cis,cis,cis-2,10,13,16-docosatetraenoyl coenzyme a | endoplasmic reticulum | - | Ehhadh | -
RE3168R | H+ + NADPH + trans,cis,cis,cis-2,10,13,16-docosatetraenoyl coenzyme a <-> NADP+ + 10z,13z,16z-docosatrienoyl coenzyme a | endoplasmic reticulum | - | Tecr | -
HMR_3001: Long-Chain-Fatty-Acid Coenzyme A Ligase | CoA + (4z,7z,10z,13z,16z)-docosa-4,7,10,13,16-pentaenoic acid + atp c10h12n5o13p3 <-> amp c10h12n5o7p + docosa-4,7,10,13,16-pentaenoyl coenzyme a + diphosphate | endoplasmic reticulum | - | Acsl4 or Acsbg1 or Acsl3 or Acsbg2 or Slc27a2 or Acsl1 or Acsl6 or Acsl5 | -
HMR_3002: Long-Chain-Fatty-Acid Coenzyme A Ligase | CoA + 11z,14z-eicosadienoic acid + atp c10h12n5o13p3 <-> amp c10h12n5o7p + (11z,14z)-icosadienoyl coenzyme a + diphosphate | endoplasmic reticulum | - | Acsl4 or Acsbg1 or Acsl3 or Acsbg2 or Slc27a2 or Acsl1 or Acsl6 or Acsl5 | -
HMR_3003: Long-Chain-Fatty-Acid Coenzyme A Ligase | CoA + 13z,16z-docosadienoic acid + atp c10h12n5o13p3 <-> amp c10h12n5o7p + 13z,16z-docosadienoyl coenzyme a + diphosphate | endoplasmic reticulum | - | Acsl4 or Acsbg1 or Acsl3 or Acsbg2 or Slc27a2 or Acsl1 or Acsl6 or Acsl5 | -
HMR_3107: Medium-Chain Acyl Coenzyme A Dehydrogenase | FAD + docosanoyl coenzyme a -> FADH2 + (2e)-docosenoyl coenzyme a | mitochondrion | - | Acadvl or Acadl or Acadm or Acad9 | -
HMR_3108: Enoyl Coenzyme A Hydratase | h2o + (2e)-docosenoyl coenzyme a -> 3-hydroxydocosanoyl coenzyme a | mitochondrion | - | Hadha or Echs1 | -
HMR_3109: 3-Hydroxyacyl Coenzyme A Dehydrogenase | NAD+ + 3-hydroxydocosanoyl coenzyme a -> H+ + NADH + 3-oxodocosanoyl coenzyme a | mitochondrion | - | Hsd17b10 or Hadha or Hadh | -
HMR_3110: Acetyl Coenzyme A C-Acyltransferase | CoA + 3-oxodocosanoyl coenzyme a -> acetyl-coa + arachidyl coenzyme a | mitochondrion | - | Hadha or Hadhb or Acaa2 | -
HMR_3170: Medium-Chain Acyl Coenzyme A Dehydrogenase | FAD + heneicosanoyl coenzyme a -> FADH2 + (2e)-heneicosenoyl coenzyme a | mitochondrion | - | Acadvl or Acadl or Acadm or Acad9 | -
HMR_3171: Enoyl Coenzyme A Hydratase | h2o + (2e)-heneicosenoyl coenzyme a -> 3-hydroxyheneicosanoyl coenzyme a | mitochondrion | - | Hadha or Echs1 | -
HMR_3172: 3-Hydroxyacyl Coenzyme A Dehydrogenase | NAD+ + 3-hydroxyheneicosanoyl coenzyme a -> H+ + NADH + 3-oxoheneicosanoyl coenzyme a | mitochondrion | - | Hsd17b10 or Hadha or Hadh | -
HMR_3173: Acetyl Coenzyme A C-Acyltransferase | CoA + 3-oxoheneicosanoyl coenzyme a -> acetyl-coa + nonadecanoyl coenzyme a | mitochondrion | - | Hadha or Hadhb or Acaa2 | -
HMR_3174: Medium-Chain Acyl Coenzyme A Dehydrogenase | FAD + nonadecanoyl coenzyme a -> FADH2 + (2e)-nonadecenoyl coenzyme a | mitochondrion | - | Acadvl or Acadl or Acadm or Acad9 | -
HMR_3175: Enoyl Coenzyme A Hydratase | h2o + (2e)-nonadecenoyl coenzyme a -> 3-hydroxynonadecanoyl coenzyme a | mitochondrion | - | Hadha or Echs1 | -
HMR_3176: 3-Hydroxyacyl Coenzyme A Dehydrogenase | NAD+ + 3-hydroxynonadecanoyl coenzyme a -> H+ + NADH + 3-oxononadecanoyl coenzyme a | mitochondrion | - | Hsd17b10 or Hadha or Hadh | -
HMR_3177: Acetyl Coenzyme A C-Acyltransferase | CoA + 3-oxononadecanoyl coenzyme a -> acetyl-coa + heptadecanoyl coa | mitochondrion | - | Hadha or Hadhb or Acaa2 | -
HMR_3218: Medium-Chain Acyl Coenzyme A Dehydrogenase | FAD + Docosenoyl-CoA -> FADH2 + trans,cis-2,13-docosadienoyl coenzyme a | mitochondrion | - | Acadvl or Acadl or Acadm or Acad9 | -
HMR_3219: Enoyl Coenzyme A Hydratase | h2o + trans,cis-2,13-docosadienoyl coenzyme a -> 3(s)-hydroxy-13cis-docosenoyl coenzyme a | mitochondrion | - | Hadha or Echs1 | -
HMR_3220: 3-Hydroxyacyl Coenzyme A Dehydrogenase | NAD+ + 3(s)-hydroxy-13cis-docosenoyl coenzyme a -> H+ + NADH + 3-oxo-13cis-docosenoyl-coa | mitochondrion | - | Hsd17b10 or Hadha or Hadh | -
HMR_3221: Acetyl Coenzyme A C-Acyltransferase | CoA + 3-oxo-13cis-docosenoyl-coa -> acetyl-coa + 11z-eicosenoyl coenzyme a | mitochondrion | - | Hadha or Hadhb or Acaa2 | -
HMR_3222: Medium-Chain Acyl Coenzyme A Dehydrogenase | FAD + 11z-eicosenoyl coenzyme a -> FADH2 + trans,cis-2,11-eicosadienoyl coenzyme a | mitochondrion | - | Acadvl or Acadl or Acadm or Acad9 | -
HMR_3223: Enoyl Coenzyme A Hydratase | h2o + trans,cis-2,11-eicosadienoyl coenzyme a -> 3(s)-hydroxy-11-cis-eicosenoyl coenzyme a | mitochondrion | - | Hadha or Echs1 | -
HMR_3224: 3-Hydroxyacyl Coenzyme A Dehydrogenase | NAD+ + 3(s)-hydroxy-11-cis-eicosenoyl coenzyme a -> H+ + NADH + (11Z)-3-oxoicosa-11-enoyl-CoA | mitochondrion | - | Hsd17b10 or Hadha or Hadh | -
HMR_3225: Acetyl Coenzyme A C-Acyltransferase | CoA + (11Z)-3-oxoicosa-11-enoyl-CoA -> acetyl-coa + octadecenoyl-coa (n-c18:1coa) | mitochondrion | - | Hadha or Hadhb or Acaa2 | -
HMR_3240: Medium-Chain Acyl Coenzyme A Dehydrogenase | FAD + 13z-eicosenoyl coenzyme a -> FADH2 + trans,cis-2,13-eicosadienoyl coenzyme a | mitochondrion | - | Acadvl or Acadl or Acadm or Acad9 | -
HMR_3241: Enoyl Coenzyme A Hydratase | h2o + trans,cis-2,13-eicosadienoyl coenzyme a -> 3(s)-hydroxy-13-cis-eicosenoyl coenzyme a | mitochondrion | - | Hadha or Echs1 | -
HMR_3242: 3-Hydroxyacyl Coenzyme A Dehydrogenase | NAD+ + 3(s)-hydroxy-13-cis-eicosenoyl coenzyme a -> H+ + NADH + (13Z)-3-oxoicosenoyl-CoA(4-) | mitochondrion | - | Hsd17b10 or Hadha or Hadh | -
HMR_3243: Acetyl Coenzyme A C-Acyltransferase | CoA + (13Z)-3-oxoicosenoyl-CoA(4-) -> acetyl-coa + cis-vaccenoyl CoA | mitochondrion | - | Hadha or Hadhb or Acaa2 | -
HMR_3326: Acyl Coenzyme A Oxidase | o2 + 17z-hexacosenoyl coenzyme a -> hydrogen peroxide + trans,cis-2,17-hexacosadienoyl coenzyme a | peroxisome | - | Acox3 or Acox1 | -
HMR_3327: Enoyl Coenzyme A Hydratase | h2o + trans,cis-2,17-hexacosadienoyl coenzyme a -> 3(s)-hydroxy-hexacosenoyl coenzyme a | peroxisome | - | Ehhadh | -
HMR_3328: 3-Hydroxyacyl Coenzyme A Dehydrogenase | NAD+ + 3(s)-hydroxy-hexacosenoyl coenzyme a -> H+ + NADH + 3-oxo-hexacosenoyl coenzyme a | peroxisome | - | Ehhadh or Hsd17b4 | -
HMR_3329: Acetyl Coenzyme A C-Acyltransferase | CoA + 3-oxo-hexacosenoyl coenzyme a -> acetyl-coa + nervonyl coenzyme a | peroxisome | - | LOC100754813 or Myo5b | -
ACOATE241p: peroxisomal acyl-CoA thioesterase (C24:1) | h2o + nervonyl coenzyme a -> H+ + CoA + nervonate; cis-15-tetracosenoate | peroxisome | - | Them5 or LOC100773433 | -
FACOAL241x: fatty-acid--CoA ligase (n-C24:1) | CoA + atp c10h12n5o13p3 + nervonate; cis-15-tetracosenoate -> diphosphate + amp c10h12n5o7p + nervonyl coenzyme a | peroxisome | - | Slc27a1 or Slc27a2 or Slc27a3 or Slc27a4 or Slc27a5 or Slc27a6 | -
HMR_3330: acyl-CoA oxidase (n-9,C24:1) | o2 + nervonyl coenzyme a -> hydrogen peroxide + trans,cis-2,15-tetracosadienoyl-coa | peroxisome | - | Acox1 | -
3HAD241n9p: 3-hydroxyacyl-CoA dehydratase (n-9,C24:1) | h2o + trans,cis-2,15-tetracosadienoyl-coa <-> (3R,15Z)-3-hydroxytetracosenoyl-CoA(4-) | peroxisome | - | Hsd17b4 or Ehhadh | -
3HDH241n9p: 3-hydroxyacyl-CoA dehydrogenase (n-9,C24:1) | NAD+ + (3R,15Z)-3-hydroxytetracosenoyl-CoA(4-) -> H+ + NADH + 3-oxo-docosa-7,10,13,16-all-cis-tetraenoyl-coa | peroxisome | - | Hsd17b4 or Ehhadh | -
ACACT241n9p: acetyl-CoA C-acyltransferase (n-9,C24:1) | CoA + 3-oxo-docosa-7,10,13,16-all-cis-tetraenoyl-coa -> acetyl-coa + Docosenoyl-CoA | peroxisome | - | LOC100754813 or LOC100753943 | -
HMR_3334: acyl-CoA oxidase (n-9,C22:1) | o2 + Docosenoyl-CoA -> hydrogen peroxide + trans,cis-2,13-docosadienoyl-coa | peroxisome | - | Acox1 | -
HMR_3335: 3-hydroxyacyl-CoA dehydratase (n-9,C22:1) | h2o + trans,cis-2,13-docosadienoyl-coa <-> 3(s)-hydroxy-13cis-docosenoyl-coa | peroxisome | - | Hsd17b4 or Ehhadh | -
HMR_3336: 3-hydroxyacyl-CoA dehydrogenase (n-9,C22:1) | NAD+ + 3(s)-hydroxy-13cis-docosenoyl-coa -> H+ + NADH + 3-oxo-13cis-docosenoyl-coa | peroxisome | - | Hsd17b4 or Ehhadh | -
ACACT221n9p: acetyl-CoA C-acyltransferase (n-9,C22:1) | CoA + 3-oxo-13cis-docosenoyl-coa -> acetyl-coa + cis-13-eicosenoyl-coa | peroxisome | - | LOC100754813 or LOC100753943 | -
ACOAD201n9p: acyl-CoA oxidase (n-9,C20:1) | o2 + cis-13-eicosenoyl-coa -> hydrogen peroxide + trans,cis-2,11-eicosadienoyl-coa | peroxisome | - | Acox1 | -
HMR_3339: 3-hydroxyacyl-CoA dehydratase (n-9,C20:1) | h2o + trans,cis-2,11-eicosadienoyl-coa <-> 3(s)-hydroxy-11-cis-eicosenoyl-coa | peroxisome | - | Hsd17b4 or Ehhadh | -
HMR_3340: 3-hydroxyacyl-CoA dehydrogenase (n-9,C20:1) | NAD+ + 3(s)-hydroxy-11-cis-eicosenoyl-coa -> H+ + NADH + (11Z)-3-oxoicosa-11-enoyl-CoA | peroxisome | - | Hsd17b4 or Ehhadh | -
ACACT201n9p: acetyl-CoA C-acyltransferase (n-9,C20:1) | CoA + (11Z)-3-oxoicosa-11-enoyl-CoA -> acetyl-coa + 9-octadecenoyl coenzyme a | peroxisome | - | LOC100754813 or LOC100753943 | -